One subsystem of KBase model GCF_000013625.1, a genome-scale metabolic model of Janthinobacterium sp. Marseille: 8 reactions and 6 genes.
The model file names no subsystems; reactions are grouped by the subsystem or pathway that their identifiers have in BiGG, VMH, KEGG or MetaCyc, so a group may be only a fragment of its pathway.

- 1-deoxy-D-xylulose5-phosphate + 3-Amino-2-oxopropyl phosphate → 2 H2O + Phosphate + H+ + Pyridoxine phosphate in the cytosol. pyridoxine 5'-phosphate synthase (EC 2.6.99.2), encoded by MMA_RS07135. KEGG R05838.
- O2 + Pyridoxine phosphate → Pyridoxal phosphate + H2O2 in the cytosol. Pyridoxine 5-phosphate:oxygen oxidoreductase (deaminating) (EC 1.4.3.5), encoded by MMA_RS14730. KEGG R00278.
- H2O + NAD + D-Erythrose4-phosphate → NADH + 2 H+ + 4-Phosphoerythronate in the cytosol. D-erythrose 4-phosphate:NAD+ oxidoreductase (EC 1.2.1.72), encoded by MMA_RS04320. KEGG R01825.
- H2O + O2 + Pyridoxamine phosphate → NH3 + Pyridoxal phosphate + H2O2 in the cytosol. Pyridoxamine-5'-phosphate:oxygen oxidoreductase (deaminating) (EC 1.4.3.5), encoded by MMA_RS14730. KEGG R00277.
- NAD + 4-(Phosphonooxy)-threonine ⇌ NADH + H+ + 2-Amino-3-oxo-4-phosphonooxybutyrate in the cytosol. NAD-dependent threonine 4-phosphate dehydrogenase (EC 1.1.1.262), encoded by MMA_RS02180. KEGG R05681.
- H2O + 4-(Phosphonooxy)-threonine → Phosphate + 4-Hydroxy-L-threonine in the cytosol. O-Phospho-4-hydroxy-L-threonine phospho-lyase (adding water) (EC 4.2.3.1), encoded by MMA_RS06825. KEGG R05086.
- 2-Oxoglutarate + 4-(Phosphonooxy)-threonine ⇌ L-Glutamate + 2-Oxo-3-hydroxy-4-phosphobutanoate in the cytosol. O-Phospho-4-hydroxy-L-threonine:2-oxoglutarate aminotransferase (EC 2.6.1.52), encoded by MMA_RS13875. KEGG R05085.
- L-Glutamine + Glyceraldehyde3-phosphate + D-Ribulose5-phosphate → 3 H2O + Phosphate + Pyridoxal phosphate + L-Glutamate + H+ in the cytosol. Pyridoxal 5-phosphate synthase, no gene assigned.

Genes: MMA_RS07135, MMA_RS04320, MMA_RS14730, MMA_RS02180, MMA_RS06825, MMA_RS13875

Subsystem: Vitamin B6 metabolism